refData_noConstraints (opencobra/cobratoolbox): Tryptophan metabolism
Organism: Homo sapiens
70 reactions and 51 genes.

1. 5-Hydroxykynurenamine decarboxy-lyase, EC 4.1.1.28
   H+ + 5-hydroxykynurenine => CO2 + 5-Hydroxykynurenamine  (cytosol)
   Genes: DDC

2. 5-Hydroxykynurenamine:oxygen oxidoreductase(deaminating)(flavin-containing), EC 1.4.3.4
   O2 + 5-Hydroxykynurenamine => Hydrogen peroxide + Ammonium + 4,6-Dihydroxyquinoline  (cytosol)
   Genes: (MAOA) or (MAOB)
   Evidence: PMID 15035803, 8920635, 9653080

3. acetyl-CoA C-acetyltransferase, EC 2.3.1.9
   2 Acetyl-CoA <=> CoA + Acetoacetyl-CoA  (cytosol)
   Genes: KRT17
   Note: JLR- reversible form of ACACT1

4. acetyl-CoA C-acetyltransferase, mitochondrial, EC 2.3.1.9
   2 Acetyl-CoA => CoA + Acetoacetyl-CoA  (mitochondrion)
   Genes: (HADHA) and (HADHB) or (ACAT1)

5. 3-hydroxyacyl-CoA dehydrogenase (acetoacetyl-CoA) (mitochondria), EC 1.1.1.35
   H+ + NADH + Acetoacetyl-CoA <=> NAD+ + (S)-3-hydroxybutanoyl-CoA(4-)  (mitochondrion)
   Genes: (HSD17B10) or (HADH) or (HADHA) and (HADHB)
   Evidence: PMID 17143551, 17143552
   Note: Same as EC 1.1.1.157 SAB mito. some physiological

6. 3-hydroxyacyl-CoA dehydratase (3-hydroxybutanoyl-CoA) (mitochondria), EC 4.2.1.17
   (S)-3-hydroxybutanoyl-CoA(4-) <=> H2O + crotonoyl-CoA(4-)  (mitochondrion)
   Genes: (AUH) or (HADHA) and (HADHB) or (ECHS1)
   Evidence: PMID 7558027

7. Glutaryl-CoA:(acceptor) 2,3-oxidoreductase (decarboxylating) Fatty acid metabolism EC:1.3.99.7
   H+ + glutaryl-CoA(5-) + ubiquinone-10 <=> CO2 + crotonoyl-CoA(4-) + Ubiquinol-10  (mitochondrion)
   Genes: GCDH
   Evidence: PMID 3081514

8. aldehyde dehydrogenase (indole-3-acetaldehyde, NAD), mitochondrial, EC 1.5.1.12
   H2O + NAD+ + indol-3-ylacetaldehyde => 2 H+ + NADH + indole-3-acetate  (mitochondrion)
   Genes: (ALDH1B1) or (ALDH4A1) or (ALDH2) or (ALDH4A1)
   Evidence: PMID 18983992, 18983993, 6377948
   Note: NCD. Presence of cytoplasmic and mitochondrial isozymes of human aldehyde dehydrogenase (E.C. 1.2.1.3). Genetic ref. 8621661 for Delta-1-pyrroline-5-carboxylate dehydrogenase

9. glutaryl-CoA dehydrogenase (mitochondria), EC 1.3.99.7
   H+ + glutaryl-CoA(5-) + FAD => CO2 + crotonoyl-CoA(4-) + FADH2  (mitochondrion)
   Genes: (GCDH) or (GCDH)
   Note: SAB use of FAD is not certain

10. 3-hydroxyacyl-CoA dehydrogenase (acetoacetyl-CoA) (peroxisome), EC 1.1.1.35
   H+ + NADH + Acetoacetyl-CoA <=> NAD+ + (S)-3-hydroxybutanoyl-CoA(4-)  (peroxisome)
   Genes: (EHHADH) or (HSD17B4)
   Evidence: PMID 10319576, 11111079
   Note: Same as EC 1.1.1.157 SAB x

11. 3-hydroxyacyl-CoA dehydratase (3-hydroxybutanoyl-CoA) (perioxisome), EC 4.2.1.17
   (S)-3-hydroxybutanoyl-CoA(4-) <=> H2O + crotonoyl-CoA(4-)  (peroxisome)
   Genes: (ECH1) or (EHHADH)
   Evidence: PMID 7558027

12. L-Tryptophan decarboxy-lyase, EC 4.1.1.28
   H+ + L-tryptophan => CO2 + tryptaminium  (cytosol)
   Genes: DDC
   Evidence: PMID 9924972

13. Tryptamine:oxygen oxidoreductase(deaminating)(flavin-containing), EC 1.4.3.4
   H2O + O2 + tryptaminium => Hydrogen peroxide + Ammonium + indol-3-ylacetaldehyde  (cytosol)
   Genes: (MAOB) or (AOC1) or (MAOA) or (AOC2) or (AOC2)
   Evidence: PMID 15035803, 8920635, 9653080, 9924972

14. aldehyde dehydrogenase (indole-3-acetaldehyde, NAD), EC 1.2.1.3
   H2O + NAD+ + indol-3-ylacetaldehyde => 2 H+ + NADH + indole-3-acetate  (cytosol)
   Genes: (ALDH1A1) or (ALDH1A2) or (ALDH7A1) or (ALDH1A2) or (ALDH9A1) or (ALDH3A2) or (ALDH1A2)
   Evidence: PMID 18983992, 18983993, 9884322
   Note: NCD. The formation rate of IAA from IAL was used to measure ALDH activity (9884322). Another ref. 2437936 for human blood aldehyde dehydrogenase

15. RE2133, EC 2.1.1.6
   S-Adenosyl-L-methionine + indole-3-acetate => S-Adenosyl-L-homocysteine + methyl indole-3-acetate  (cytosol)
   Evidence: PMID 8527006

16. RE2128
   formaldehyde + tryptaminium <=> H2O + 1,2,3,4-tetrahydro-beta-carboline  (cytosol)
   Evidence: PMID 8891913

17. L-Tryptophan,tetrahydrobiopterin:oxygen oxidoreductase (5-hydroxylating), EC 1.14.16.4
   O2 + 5,6,7,8-tetrahydrobiopterin + L-tryptophan => 5-hydroxy-L-tryptophan + 4a-hydroxytetrahydrobiopterin  (cytosol)
   Genes: (TPH1) or (TPH2)
   Evidence: PMID 10727395, 12379098
   Note: SAB unlumped version of TRPHYDRO1

18. 5-Hydroxy-L-tryptophan decarboxy-lyase, EC 4.1.1.28
   H+ + 5-hydroxy-L-tryptophan => CO2 + serotonin(1+)  (cytosol)
   Genes: DDC
   Evidence: PMID 1540578

19. 5-Hydroxytryptamine:oxygen oxidoreductase(deaminating)(flavin-containing), EC 1.4.3.4
   H2O + O2 + serotonin(1+) => Hydrogen peroxide + Ammonium + (5-hydroxyindol-3-yl)acetaldehyde  (cytosol)
   Genes: (MAOA) or (MAOB)
   Evidence: PMID 11134050, 15035803, 8920635, 9653080

20. 5-Hydroxyindoleacetaldehyde:oxygen oxidoreductase, EC 1.2.3.1
   H2O + O2 + (5-hydroxyindol-3-yl)acetaldehyde => Hydrogen peroxide + H+ + 5-Hydroxyindoleacetate  (cytosol)
   Genes: AOX1
   Evidence: PMID 11306106
   Note: SAB questionable--balanced, but h2o2 production is based on an obscure comment in entrez

21. S-Adenosyl-L-methionine:N-acetylserotonin O-methyltransferase, EC 2.1.1.4
   S-Adenosyl-L-methionine + 5-Hydroxyindoleacetate => H+ + S-Adenosyl-L-homocysteine + 5-Methoxyindoleacetate  (cytosol)
   Genes: ASMT
   Evidence: PMID 7989373, 8397829, 8574683
   Note: SAB. Genetic and Biochemical

22. 5-Hydroxyindoleacetaldehyde:NAD+ oxidoreductase Tryptophan metabolism EC:1.2.1.3
   H2O + NAD+ + (5-hydroxyindol-3-yl)acetaldehyde <=> 2 H+ + NADH + 5-Hydroxyindoleacetate  (cytosol)
   Genes: ALDH3A2 or ALDH2 or ALDH1B1 or ALDH9A1 or ALDH7A1
   Evidence: PMID 8155713, 8605195

23. RE1711, EC 1.1.1.1
   NADP+ + 5-hydroxytryptophol <=> H+ + NADPH + (5-hydroxyindol-3-yl)acetaldehyde  (cytosol)
   Evidence: PMID 10336614

24. 5-Hydroxytryptamine:oxygen 2,3-dioxygenase (indole-decyclizing), EC 1.13.11.42
   O2 + serotonin(1+) => Formyl-5-hydroxykynurenamine  (cytosol)
   Genes: IDO1
   Evidence: PMID 1061163

25. Acetyl-CoA:aralkylamine N-acetyltransferase, EC 2.3.1.87
   serotonin(1+) + Acetyl-CoA => H+ + CoA + N-acetylserotonin  (cytosol)
   Genes: AANAT
   Evidence: PMID 8661026

26. S-Adenosyl-L-homocysteine:N-acetylserotonin O-methyltransferase, EC 2.1.1.4
   S-Adenosyl-L-methionine + N-acetylserotonin => H+ + S-Adenosyl-L-homocysteine + melatonin  (cytosol)
   Genes: ASMT
   Evidence: PMID 8397829

27. Melatonin:oxygen 2,3-dioxygenase (indole-decyclizing), EC 1.13.11.42
   O2 + melatonin => Formyl-N-acetyl-5-methoxykynurenamine  (cytosol)
   Genes: IDO1
   Evidence: PMID 4814344

28. RE2440
   Hydrogen peroxide + 2 Formyl-N-acetyl-5-methoxykynurenamine <=> H+ + CO2 + Formate + 2 N-acetyl-5-methoxykynuramine  (cytosol)
   Evidence: PMID 12044950

29. N-Formylanthranilate amidohydrolase Tryptophan metabolism EC:3.5.1.9
   H2O + N-formylanthranilate <=> H+ + Formate + anthranilate  (cytosol)
   Genes: AFMID
   Evidence: PMID 4140137, 4190298

30. Melatonin:NADP oxidoreductase, EC 1.14.14.1
   O2 + H+ + NADPH + melatonin => H2O + NADP+ + 6-Hydroxymelatonin  (cytosol)
   Genes: (CYP2C19) or (CYP1A1) or (CYP1B1) or (CYP1A2)
   Evidence: PMID 15616152
   Note: SAB made up name

31. RE2426
   H2O + melatonin <=> 2 H+ + 6-Hydroxymelatonin  (cytosol)
   Evidence: PMID 12044950

32. RE2439
   4 H+ + 3 melatonin + 4 superoxide => 2 H2O + 3 Formyl-N-acetyl-5-methoxykynurenamine  (cytosol)
   Evidence: PMID 12044950

33. RE2601
   H2O + melatonin <=> H+ + melatonin radical  (cytosol)
   Evidence: PMID 12044950

34. RE2746
   H+ + melatonin radical => H2O + cyclic 3-hydroxymelatonin  (cytosol)
   Evidence: PMID 12044950 Closed in the default model.

35. S-Adenosyl-L-methionine:amine N-methyltransferase (srtn), EC 2.1.1.49
   S-Adenosyl-L-methionine + serotonin(1+) => H+ + S-Adenosyl-L-homocysteine + N-Methylserotonin  (cytosol)
   Genes: INMT
   Note: SAB seratonin methyltransferase

36. RE2129
   serotonin(1+) + formaldehyde <=> H2O + 6-hydroxy-1,2,3,4-tetrahydro-beta-carboline  (cytosol)
   Evidence: PMID 8891913

37. 5-Hydroxy-L-tryptophan:oxygen 2,3-dioxygenase (indole-decyclizing), EC 1.13.11.52
   O2 + 5-hydroxy-L-tryptophan => 5-hydroxy-N-formylkynurenine  (cytosol)
   Genes: IDO1
   Evidence: PMID 10564724
   Note: SAB. The E.C. number 1.13.11.42 has been deleted in 2006. Instead, replaced with E.C. 1.13.11.11 - tryptophan 2,3-dioxygenase. However, E.C. 1.13.11.11 is for the reaction L-tryptophan + O2 = N-formyl-L-kynurenine. For the reaction 5-Hydroxy-L-tryptophan (Cytosol) + O2 (Cytosol) <=> 5-Hydroxy-N-formylkynurenine, E.C. should be 1.13.11.52. Conclusion: Change E.C. to 1.13.11.52 (source: KEGG).

38. L-Tryptophan:oxygen 2,3-oxidoreductase (decyclizing), EC 1.13.11.11
   O2 + L-tryptophan => N-formyl-L-kynurenine  (cytosol)
   Genes: (TDO2) or (IDO2) or (IDO1)
   Evidence: PMID 8666386

39. N-Formyl-L-kynurenine amidohydrolase, EC 3.5.1.9
   H2O + N-formyl-L-kynurenine => H+ + Formate + L-kynurenine  (cytosol)
   Genes: AFMID

40. kynureninase, EC 3.7.1.3
   H2O + L-kynurenine => H+ + L-alanine + anthranilate  (cytosol)
   Genes: KYNU
   Evidence: PMID 9180257

41. kynurenine 3-monooxygenase, EC 1.14.13.9
   O2 + H+ + NADPH + L-kynurenine => H2O + NADP+ + 3-hydroxy-L-kynurenine  (cytosol)
   Genes: KMO
   Evidence: PMID 9237672

42. 3-Hydroxy-L-kynurenine:2-oxoglutarate aminotransferase, EC 2.6.1.7
   2-Oxoglutarate + 3-hydroxy-L-kynurenine => 4-(2-Amino-3-hydroxyphenyl)-2,4-dioxobutanoate + L-glutamate(1-)  (cytosol)
   Genes: (AADAT) or (KYAT1) or (AADAT)
   Evidence: PMID 13357462

43. Spontaneous reaction
   H2O + Xanthurenic acid <=> 4-(2-Amino-3-hydroxyphenyl)-2,4-dioxobutanoate  (cytosol)
   Evidence: PMID 18124509, 6027578

44. RE1233, EC 2.6.1.7
   2-Oxoglutarate + L-kynurenine <=> H2O + L-glutamate(1-) + kynurenate  (cytosol)
   Genes: KYAT1
   Evidence: PMID 10756023
   Note: IT - removed H[c] on right hand side

45. RE2349, EC 2.6.1.7
   2-Oxoglutarate + 3-hydroxy-L-kynurenine <=> H2O + L-glutamate(1-) + Xanthurenic acid  (cytosol)
   Genes: KYAT1
   Evidence: PMID 10559215, 8908429
   Note: IT - removed H[c] on right hand side even though no charged formula for Kegg compound but same as reaction RE1233C

46. RE2594
   Xanthurenic acid <=> H+ + oxoxanthurenate  (cytosol)
   Evidence: PMID 8908429, 8986443

47. RE2596
   2-Oxoglutarate + 3-hydroxykynurenine-O-beta-D-glucoside <=> H2O + L-glutamate(1-) + xanthurenate-8-O-beta-D-glucoside  (cytosol)
   Evidence: PMID 10409626

48. 3-Hydroxykynurenamine decarboxy-lyase, EC 4.1.1.-
   H+ + 3-hydroxy-L-kynurenine => CO2 + 3-Hydroxykynurenamine  (cytosol)
   Genes: DDC
   Note: SAB made up name

49. 3-Hydroxykynurenamine:oxygen oxidoreductase(deaminating)(flavin-containing), EC 1.4.3.4
   O2 + 3-Hydroxykynurenamine => Hydrogen peroxide + Ammonium + quinoline-4,8-diol  (cytosol)
   Genes: (MAOA) or (MAOB)
   Evidence: PMID 15035803, 8920635, 9653080

50. 3-Hydroxy-L-kynurenine hydrolase, EC 3.7.1.3
   H2O + 3-hydroxy-L-kynurenine => 3-hydroxyanthranilate + L-alanine  (cytosol)
   Genes: KYNU
   Evidence: PMID 9180257

51. 3-hydroxyanthranilate 3,4-dioxygenase, EC 1.13.11.6
   O2 + 3-hydroxyanthranilate => H+ + cis,cis-2-amino-3-(3-oxoprop-1-enyl)but-2-enedioate  (cytosol)
   Genes: HAAO
   Evidence: PMID 7514594

52. picolinic acid decarboxylase, EC 4.1.1.45
   H+ + cis,cis-2-amino-3-(3-oxoprop-1-enyl)but-2-enedioate => CO2 + 2-aminomuconate 6-semialdehyde(1-)  (cytosol)
   Genes: ACMSD
   Evidence: PMID 12140278

53. 2-Aminomuconate semialdehyde:NAD+ 6-oxidoreductase Tryptophan metabolism EC:1.2.1.32
   H2O + NAD+ + 2-aminomuconate 6-semialdehyde(1-) <=> 2 H+ + NADH + 2-aminomuconate(2-)  (cytosol)

54. 2-aminomuconate reductase, EC 1.5.1.-
   H2O + H+ + NADPH + 2-aminomuconate(2-) => Ammonium + NADP+ + 2-oxoadipate(2-)  (cytosol)
   Note: not sure about name NCD

55. 2-oxoadipate shuttle (cytosol/mitochondria)
   2-Oxoglutarate [mitochondrion] + 2-oxoadipate(2-) [cytosol] <=> 2-Oxoglutarate [cytosol] + 2-oxoadipate(2-) [mitochondrion]
   Genes: SLC25A21
   Evidence: PMID 11083877
   Note: SAB PMID 11083877

56. L-Kynurenine:2-oxoglutarate aminotransferase, EC 2.6.1.7
   2-Oxoglutarate + L-kynurenine => L-glutamate(1-) + 4-(2-aminophenyl)-2,4-dioxobutanoate  (cytosol)
   Genes: (AADAT) or (KYAT1) or (AADAT)
   Evidence: PMID 15016471

57. 4-(2-Aminophenyl)-2,4-dioxobutanoate dehydratase
   4-(2-aminophenyl)-2,4-dioxobutanoate => H2O + kynurenate  (cytosol)
   Evidence: PMID 15016471, 16008534
   Note: SAB  name is a guess

58. RE0549
   2-aminomuconate 6-semialdehyde(1-) <=> H2O + H+ + Picolinic acid  (cytosol)
   Evidence: PMID 9291104

59. Quinolinate Synthase (Eukaryotic)
   cis,cis-2-amino-3-(3-oxoprop-1-enyl)but-2-enedioate => H2O + H+ + quinolinate(2-)  (cytosol)
   Evidence: PMID 12140278
   Note: SAB mechanism is unclear non-enzymatic

60. L-Formylkynurenine hydrolase, EC 3.7.1.3
   H2O + N-formyl-L-kynurenine => H+ + L-alanine + N-formylanthranilate  (cytosol)
   Genes: KYNU
   Note: SAB changed to L form

61. RE1233, EC 2.6.1.7
   2-Oxoglutarate + L-kynurenine <=> H2O + L-glutamate(1-) + kynurenate  (mitochondrion)
   Genes: (AADAT) or (KYAT3)
   Evidence: PMID 10756023
   Note: IT - fixed proton

62. RE2349, EC 2.6.1.7
   2-Oxoglutarate + 3-hydroxy-L-kynurenine <=> H2O + L-glutamate(1-) + Xanthurenic acid  (mitochondrion)
   Genes: AADAT
   Evidence: PMID 10559215, 8908429
   Note: IT - fixed proton

63. RE1711, EC 1.1.1.1
   NADP+ + 5-hydroxytryptophol <=> H+ + NADPH + (5-hydroxyindol-3-yl)acetaldehyde  (mitochondrion)
   Genes: ADHFE1
   Evidence: PMID 10336614

64. 5-Hydroxyindoleacetaldehyde:NAD+ oxidoreductase (mito), EC 1.5.1.12
   H2O + NAD+ + (5-hydroxyindol-3-yl)acetaldehyde => 2 H+ + NADH + 5-Hydroxyindoleacetate  (mitochondrion)
   Genes: (ALDH4A1) or (ALDH1B1) or (ALDH4A1) or (ALDH2)
   Evidence: PMID 11306106

65. RE2442
   H+ + NADH + 3-hydroxykynurenine-O-beta-D-glucoside <=> Ammonium + NAD+ + 4-(2-amino-3-hydroxyphenyl)-4-oxobutanoic acid O-glucoside  (cytosol)
   Evidence: PMID 10409626

66. RE2443, EC 2.5.1.18
   Reduced glutathione + 3-hydroxykynurenine-O-beta-D-glucoside <=> H2O + glutathionyl-3-hydroxykynurenine glucoside  (cytosol)
   Evidence: PMID 10409626

67. RE2443, EC 2.5.1.18
   Reduced glutathione + 3-hydroxykynurenine-O-beta-D-glucoside <=> H2O + glutathionyl-3-hydroxykynurenine glucoside  (mitochondrion)
   Genes: (GSTZ1) or (MGST1) or (GSTK1)
   Evidence: PMID 10409626

68. RE2476
   D-Mannose + L-tryptophan <=> H2O + 1-(1,2,3,4,5-pentahydroxypent-1-yl)-1,2,3,4-tetrahydro-beta-carboline-3-carboxylate  (cytosol)
   Evidence: PMID 10493906

69. RE2477
   S-Adenosyl-L-methionine + beta-carboline => H+ + S-Adenosyl-L-homocysteine + Harman  (cytosol)
   Evidence: PMID 1528988

70. RE2562, EC 2.1.1.6
   S-Adenosyl-L-methionine + 5-hydroxytryptophol => H+ + S-Adenosyl-L-homocysteine + 5-methoxytryptophol  (cytosol)
   Evidence: PMID 11821057, 7743212